One subsystem of filtered-Reactions.tbl (DriesClose/Validation-PaRMMoSaHN), a genome-scale metabolic model of an organism or community that the file does not name: 6 reactions and 4 genes.

- ATP + Nicotinamide ribonucleotide <-> PPi + NAD in the cytosol. ATP:nicotinamide-nucleotide adenylyltransferase (EC 2.7.7.18), encoded by MAHDIM_06300.
- H2O + Nicotinamide -> NH3 + Niacin in the cytosol. Nicotinamide amidohydrolase (EC 3.5.1.19), encoded by MAHDIM_01415.
- PRPP + Niacin -> PPi + Nicotinate ribonucleotide in the cytosol. Nicotinate D-ribonucleotide:diphosphate phosphoribosyltransferase (EC 6.3.4.21, 2.4.2.11), encoded by MAHDIM_06310.
- ATP + Nicotinate ribonucleotide <-> PPi + Deamido-NAD in the cytosol. ATP:nicotinamide-nucleotide adenylyltransferase (EC 2.7.7.18), encoded by MAHDIM_06300.
- ATP + NH3 + Deamido-NAD -> PPi + 2 H+ + NAD + AMP in the cytosol. deamido-NAD+:ammonia ligase (AMP-forming) (EC 6.3.1.5), encoded by MAHDIM_06320.
- H2O + ATP + PRPP + Niacin -> PPi + Phosphate + H+ + ADP + Nicotinate ribonucleotide in the cytosol. nicotinic acid mononucleotide pyrophosphorylase (EC 6.3.4.21, 2.4.2.11), encoded by MAHDIM_06310.

Subsystem: NAD salvage pathway I (PNC VI cycle)